One subsystem of lane121s003971_bin.1.s (franciscozorrilla/soil_auxo), a genome-scale metabolic model of an organism or community that the file does not name: 4 reactions and 10 genes.
The model file names no subsystems; reactions are grouped by the subsystem or pathway that their identifiers have in BiGG, VMH, KEGG or MetaCyc, so a group may be only a fragment of its pathway.

1. Fatty acid biosynthesis (n-C14:1)
   Dodecanoyl-ACP (n-C12:0ACP) + 2 H+ + Malonyl-[acyl-carrier protein] + NADPH → Acyl carrier protein + CO2 + H2O + NADP+ + Cis-tetradec-7-enoyl-[acyl-carrier protein] (n-C14:1)  (cytosol)
   Genes: NODE_1_length_1525267_cov_97_535093_1334 or (NODE_1_length_1525267_cov_97_535093_1334 and NODE_2_length_1518972_cov_103_605725_351)

2. B-ketoacyl synthetase (octadecanoate), EC 2.3.1.41
   Acetyl-CoA + 23 H+ + 8 Malonyl CoA + 16 NADPH → 8 CO2 + 9 CoA + 7 H2O + 16 NADP+ + Octadecanoate (n-C18:0)  (cytosol)
   Genes: (NODE_13_length_83003_cov_102_001013_74 and NODE_1_length_1525267_cov_97_535093_921 and NODE_2_length_1518972_cov_103_605725_626 and NODE_2_length_1518972_cov_103_605725_627 and NODE_3_length_562629_cov_110_301473_332) or (NODE_13_length_83003_cov_102_001013_32 and NODE_13_length_83003_cov_102_001013_74 and NODE_13_length_83003_cov_102_001013_75 and NODE_2_length_1518972_cov_103_605725_626 and NODE_2_length_1518972_cov_103_605725_627 and NODE_6_length_166812_cov_93_969293_19)

3. B-ketoacyl synthetase (n-C18:1)
   Acetyl-CoA + 22 H+ + 8 Malonyl CoA + 15 NADPH → 8 CO2 + 9 CoA + 7 H2O + 15 NADP+ + Octadecenoate (n-C18:1)  (cytosol)
   Genes: (NODE_13_length_83003_cov_102_001013_74 and NODE_1_length_1525267_cov_97_535093_921 and NODE_2_length_1518972_cov_103_605725_626 and NODE_2_length_1518972_cov_103_605725_627 and NODE_3_length_562629_cov_110_301473_332) or (NODE_13_length_83003_cov_102_001013_32 and NODE_13_length_83003_cov_102_001013_74 and NODE_13_length_83003_cov_102_001013_75 and NODE_2_length_1518972_cov_103_605725_626 and NODE_2_length_1518972_cov_103_605725_627 and NODE_6_length_166812_cov_93_969293_19)

4. B-ketoacyl synthetase (n-C16:1)
   Acetyl-CoA + 19 H+ + 7 Malonyl CoA + 13 NADPH → 7 CO2 + 8 CoA + 6 H2O + Hexadecenoate (n-C16:1) + 13 NADP+  (cytosol)
   Genes: (NODE_13_length_83003_cov_102_001013_74 and NODE_1_length_1525267_cov_97_535093_921 and NODE_2_length_1518972_cov_103_605725_626 and NODE_2_length_1518972_cov_103_605725_627 and NODE_3_length_562629_cov_110_301473_332) or (NODE_13_length_83003_cov_102_001013_32 and NODE_13_length_83003_cov_102_001013_74 and NODE_13_length_83003_cov_102_001013_75 and NODE_2_length_1518972_cov_103_605725_626 and NODE_2_length_1518972_cov_103_605725_627 and NODE_6_length_166812_cov_93_969293_19)

Genes: NODE_1_length_1525267_cov_97_535093_1334, NODE_2_length_1518972_cov_103_605725_351, NODE_13_length_83003_cov_102_001013_74, NODE_1_length_1525267_cov_97_535093_921, NODE_2_length_1518972_cov_103_605725_626, NODE_2_length_1518972_cov_103_605725_627, NODE_3_length_562629_cov_110_301473_332, NODE_13_length_83003_cov_102_001013_32, NODE_13_length_83003_cov_102_001013_75, NODE_6_length_166812_cov_93_969293_19

Subsystem: Fatty acid synthesis